One subsystem of tmpcompute (MatheusAmorim7/PhysiCellHepatocito), a genome-scale metabolic model of an organism or community that the file does not name: 230 reactions.
The model file names no subsystems; reactions are grouped by the subsystem or pathway that their identifiers have in BiGG, VMH, KEGG or MetaCyc, so a group may be only a fragment of its pathway.

reaction | equation | compartment | EC | gene rule | PMID
r0802 | Albumin(c) [cyto] ⇌ Albumin(s) [ext] | several | - | - | -
r0804 | Antichymotrypsin(c) [cyto] ⇌ Antichymotrypsin(s) [ext] | several | - | - | -
r0806 | Antitrypsin(c) [cyto] ⇌ Antitrypsin(s) [ext] | several | - | - | -
r0815 | Adenine(c) [cyto] ⇌ Adenine(s) [ext] | several | - | - | -
r0816 | Hypoxanthine(c) [cyto] ⇌ Hypoxanthine(s) [ext] | several | - | - | -
r0824 | Galactose(s) [ext] ⇌ Galactose(c) [cyto] | several | - | - | -
r0827 | Inositol(c) [cyto] ⇌ Inositol(s) [ext] | several | - | - | -
r0837 | NH3(c) [cyto] ⇌ NH3(s) [ext] | several | - | - | -
r0847 | Uracil(s) [ext] ⇌ Uracil(c) [cyto] | several | - | - | -
r0849 | H2O(s) [ext] ⇌ H2O(c) [cyto] | several | - | - | -
r1110 | ATP(c) [cyto] + H2O(c) [cyto] + Na+(c) [cyto] + K+(s) [ext] ⇌ ADP(c) [cyto] + Pi(c) [cyto] + Na+(s) [ext] + K+(c) [cyto] | several | - | - | -
r1489 | ATP(c) [cyto] + H2O(c) [cyto] + 3 Na+(c) [cyto] + 2 K+(s) [ext] ⇌ ADP(c) [cyto] + Pi(c) [cyto] + 3 Na+(s) [ext] + 2 K+(c) [cyto] | several | - | - | -
r1513 | Cholesterol(c) [cyto] + ATP(c) [cyto] + H2O(c) [cyto] ⇌ Cholesterol(s) [ext] + ADP(c) [cyto] + Pi(c) [cyto] | several | - | - | -
r1524 | PC-VLDL-pool(c) [cyto] + ATP(c) [cyto] + H2O(c) [cyto] ⇌ PC-VLDL-pool(s) [ext] + ADP(c) [cyto] + Pi(c) [cyto] | several | - | - | -
r1534 | Glycocholate(c) [cyto] + ATP(c) [cyto] + H2O(c) [cyto] ⇌ Glycocholate(s) [ext] + ADP(c) [cyto] + Pi(c) [cyto] | several | - | - | -
r1535 | Taurocholate(c) [cyto] + ATP(c) [cyto] + H2O(c) [cyto] ⇌ Taurocholate(s) [ext] + ADP(c) [cyto] + Pi(c) [cyto] | several | - | - | -
r2504 | Taurochenodeoxycholate(c) [cyto] + ATP(c) [cyto] + H2O(c) [cyto] ⇌ Taurochenodeoxycholate(s) [ext] + ADP(c) [cyto] + Pi(c) [cyto] | several | - | - | -
r0861 | Pi(s) [ext] + 3 Na+(s) [ext] ⇌ Pi(c) [cyto] + 3 Na+(c) [cyto] | several | - | - | -
r1423 | Pi(c) [cyto] ⇌ Pi(s) [ext] | several | - | - | -
r0810 | Na+(s) [ext] + Adenosine(s) [ext] ⇌ Na+(c) [cyto] + Adenosine(c) [cyto] | several | - | - | -
r1036 | Adenosine(s) [ext] ⇌ Adenosine(c) [cyto] | several | - | - | -
r2450 | Adenosine(s) [ext] + 2 Na+(s) [ext] ⇌ Adenosine(c) [cyto] + 2 Na+(c) [cyto] | several | - | - | -
r0878 | Glutamate(s) [ext] + 3 Na+(s) [ext] + H+(PG)(s) [ext] + K+(c) [cyto] ⇌ Glutamate(c) [cyto] + 3 Na+(c) [cyto] + H+(PG)(c) [cyto] + K+(s) [ext] | several | - | - | -
r0877 | Glutamate(c) [cyto] + Cystine(s) [ext] ⇌ Glutamate(s) [ext] + Cystine(c) [cyto] | several | - | - | -
r0873 | Pyruvate(s) [ext] + H+(PG)(s) [ext] ⇌ Pyruvate(c) [cyto] + H+(PG)(c) [cyto] | several | - | - | -
r0882 | Acetate(c) [cyto] + H+(PG)(c) [cyto] ⇌ Acetate(s) [ext] + H+(PG)(s) [ext] | several | - | - | -
r0919 | H+(PG)(c) [cyto] + Acetoacetate(c) [cyto] ⇌ H+(PG)(s) [ext] + Acetoacetate(s) [ext] | several | - | - | -
r0978 | (R)-3-Hydroxybutanoate(s) [ext] + H+(PG)(s) [ext] ⇌ (R)-3-Hydroxybutanoate(c) [cyto] + H+(PG)(c) [cyto] | several | - | - | -
r1331 | H+(PG)(c) [cyto] ⇌ H+(PG)(s) [ext] + Proton-gradient(c) [cyto] | several | - | - | -
r1490 | Na+(s) [ext] + H+(PG)(c) [cyto] ⇌ Na+(c) [cyto] + H+(PG)(s) [ext] | several | - | - | -
r1537 | Aspartate(s) [ext] + 3 Na+(s) [ext] + H+(PG)(s) [ext] + K+(c) [cyto] ⇌ Aspartate(c) [cyto] + 3 Na+(c) [cyto] + H+(PG)(c) [cyto] + K+(s) [ext] | several | - | - | -
r2072 | Fe2+(s) [ext] + H+(PG)(s) [ext] ⇌ Fe2+(c) [cyto] + H+(PG)(c) [cyto] | several | - | - | -
r2078 | H+(PG)(s) [ext] + L-Lactate(s) [ext] ⇌ H+(PG)(c) [cyto] + L-Lactate(c) [cyto] | several | - | - | -
r2138 | H+(PG)(c) [cyto] + Thiamin(s) [ext] ⇌ H+(PG)(s) [ext] + Thiamin(c) [cyto] | several | - | - | -
r2468 | Glycine(s) [ext] + H+(PG)(s) [ext] ⇌ Glycine(c) [cyto] + H+(PG)(c) [cyto] | several | - | - | -
r1138 | Glycine(s) [ext] + Na+(s) [ext] ⇌ Glycine(c) [cyto] + Na+(c) [cyto] | several | - | - | -
r1541 | Glycine(s) [ext] + 2 Na+(s) [ext] + Chloride(s) [ext] ⇌ Glycine(c) [cyto] + 2 Na+(c) [cyto] + Chloride(c) [cyto] | several | - | - | -
r1543 | Glycine(s) [ext] + Alanine(c) [cyto] ⇌ Glycine(c) [cyto] + Alanine(s) [ext] | several | - | - | -
r1545 | Glycine(s) [ext] + Serine(c) [cyto] ⇌ Glycine(c) [cyto] + Serine(s) [ext] | several | - | - | -
r1550 | Glycine(s) [ext] + Cysteine(c) [cyto] ⇌ Glycine(c) [cyto] + Cysteine(s) [ext] | several | - | - | -
r1555 | Glycine(s) [ext] + Threonine(c) [cyto] ⇌ Glycine(c) [cyto] + Threonine(s) [ext] | several | - | - | -
r2523 | Glycine(s) [ext] ⇌ Glycine(c) [cyto] | several | - | - | -
r1142 | Threonine(c) [cyto] + Na+(c) [cyto] ⇌ Threonine(s) [ext] + Na+(s) [ext] | several | - | - | -
r1582 | Glutamine(s) [ext] + Threonine(c) [cyto] ⇌ Glutamine(c) [cyto] + Threonine(s) [ext] | several | - | - | -
r1119 | Glutamine(c) [cyto] + Na+(c) [cyto] ⇌ Glutamine(s) [ext] + Na+(s) [ext] | several | - | - | -
r1558 | Alanine(s) [ext] + Glutamine(c) [cyto] ⇌ Alanine(c) [cyto] + Glutamine(s) [ext] | several | - | - | -
r1118 | Alanine(c) [cyto] + Na+(c) [cyto] ⇌ Alanine(s) [ext] + Na+(s) [ext] | several | - | - | -
r1688 | Alanine(s) [ext] + Glutamine(c) [cyto] + Na+(s) [ext] ⇌ Alanine(c) [cyto] + Glutamine(s) [ext] + Na+(c) [cyto] | several | - | - | -
r1689 | Alanine(s) [ext] + Serine(c) [cyto] + Na+(s) [ext] ⇌ Alanine(c) [cyto] + Serine(s) [ext] + Na+(c) [cyto] | several | - | - | -
r1694 | Alanine(s) [ext] + Cysteine(c) [cyto] + Na+(s) [ext] ⇌ Alanine(c) [cyto] + Cysteine(s) [ext] + Na+(c) [cyto] | several | - | - | -
r1697 | Alanine(s) [ext] + Asparagine(c) [cyto] + Na+(s) [ext] ⇌ Alanine(c) [cyto] + Asparagine(s) [ext] + Na+(c) [cyto] | several | - | - | -
r1699 | Alanine(s) [ext] + Threonine(c) [cyto] + Na+(s) [ext] ⇌ Alanine(c) [cyto] + Threonine(s) [ext] + Na+(c) [cyto] | several | - | - | -
r1703 | Glutamine(s) [ext] + Alanine(c) [cyto] + Na+(s) [ext] ⇌ Glutamine(c) [cyto] + Alanine(s) [ext] + Na+(c) [cyto] | several | - | - | -
r1718 | Serine(s) [ext] + Alanine(c) [cyto] + Na+(s) [ext] ⇌ Serine(c) [cyto] + Alanine(s) [ext] + Na+(c) [cyto] | several | - | - | -
r1793 | Cysteine(s) [ext] + Alanine(c) [cyto] + Na+(s) [ext] ⇌ Cysteine(c) [cyto] + Alanine(s) [ext] + Na+(c) [cyto] | several | - | - | -
r1838 | Asparagine(s) [ext] + Alanine(c) [cyto] + Na+(s) [ext] ⇌ Asparagine(c) [cyto] + Alanine(s) [ext] + Na+(c) [cyto] | several | - | - | -
r1868 | Threonine(s) [ext] + Alanine(c) [cyto] + Na+(s) [ext] ⇌ Threonine(c) [cyto] + Alanine(s) [ext] + Na+(c) [cyto] | several | - | - | -
r2025 | Ornithine(s) [ext] + Alanine(c) [cyto] ⇌ Ornithine(c) [cyto] + Alanine(s) [ext] | several | - | - | -
r2469 | Alanine(s) [ext] + H+(PG)(s) [ext] ⇌ Alanine(c) [cyto] + H+(PG)(c) [cyto] | several | - | - | -
r2524 | Alanine(s) [ext] ⇌ Alanine(c) [cyto] | several | - | - | -
r2470 | Proline(s) [ext] + H+(PG)(s) [ext] ⇌ Proline(c) [cyto] + H+(PG)(c) [cyto] | several | - | - | -
r2477 | Glutamine(s) [ext] + Na+(s) [ext] + H+(PG)(c) [cyto] ⇌ Glutamine(c) [cyto] + Na+(c) [cyto] + H+(PG)(s) [ext] | several | - | - | -
r1572 | Glutamine(s) [ext] + Serine(c) [cyto] ⇌ Glutamine(c) [cyto] + Serine(s) [ext] | several | - | - | -
r1577 | Glutamine(s) [ext] + Cysteine(c) [cyto] ⇌ Glutamine(c) [cyto] + Cysteine(s) [ext] | several | - | - | -
r1704 | Glutamine(s) [ext] + Serine(c) [cyto] + Na+(s) [ext] ⇌ Glutamine(c) [cyto] + Serine(s) [ext] + Na+(c) [cyto] | several | - | - | -
r1709 | Glutamine(s) [ext] + Cysteine(c) [cyto] + Na+(s) [ext] ⇌ Glutamine(c) [cyto] + Cysteine(s) [ext] + Na+(c) [cyto] | several | - | - | -
r1712 | Glutamine(s) [ext] + Asparagine(c) [cyto] + Na+(s) [ext] ⇌ Glutamine(c) [cyto] + Asparagine(s) [ext] + Na+(c) [cyto] | several | - | - | -
r1714 | Glutamine(s) [ext] + Threonine(c) [cyto] + Na+(s) [ext] ⇌ Glutamine(c) [cyto] + Threonine(s) [ext] + Na+(c) [cyto] | several | - | - | -
r1719 | Serine(s) [ext] + Glutamine(c) [cyto] + Na+(s) [ext] ⇌ Serine(c) [cyto] + Glutamine(s) [ext] + Na+(c) [cyto] | several | - | - | -
r1794 | Cysteine(s) [ext] + Glutamine(c) [cyto] + Na+(s) [ext] ⇌ Cysteine(c) [cyto] + Glutamine(s) [ext] + Na+(c) [cyto] | several | - | - | -
r1839 | Asparagine(s) [ext] + Glutamine(c) [cyto] + Na+(s) [ext] ⇌ Asparagine(c) [cyto] + Glutamine(s) [ext] + Na+(c) [cyto] | several | - | - | -
r1869 | Threonine(s) [ext] + Glutamine(c) [cyto] + Na+(s) [ext] ⇌ Threonine(c) [cyto] + Glutamine(s) [ext] + Na+(c) [cyto] | several | - | - | -
r2525 | Glutamine(s) [ext] ⇌ Glutamine(c) [cyto] | several | - | - | -
r1624 | Phenylalanine(s) [ext] + Threonine(c) [cyto] ⇌ Phenylalanine(c) [cyto] + Threonine(s) [ext] | several | - | - | -
r1126 | Phenylalanine(c) [cyto] + Na+(c) [cyto] ⇌ Phenylalanine(s) [ext] + Na+(s) [ext] | several | - | - | -
r1618 | Phenylalanine(s) [ext] + Tyrosine(c) [cyto] ⇌ Phenylalanine(c) [cyto] + Tyrosine(s) [ext] | several | - | - | -
r1619 | Phenylalanine(s) [ext] + Cysteine(c) [cyto] ⇌ Phenylalanine(c) [cyto] + Cysteine(s) [ext] | several | - | - | -
r1622 | Phenylalanine(s) [ext] + Asparagine(c) [cyto] ⇌ Phenylalanine(c) [cyto] + Asparagine(s) [ext] | several | - | - | -
r2528 | Phenylalanine(s) [ext] ⇌ Phenylalanine(c) [cyto] | several | - | - | -
r1120 | Na+(c) [cyto] + Asparagine(c) [cyto] ⇌ Na+(s) [ext] + Asparagine(s) [ext] | several | - | - | -
r1727 | Serine(s) [ext] + Asparagine(c) [cyto] + Na+(s) [ext] ⇌ Serine(c) [cyto] + Asparagine(s) [ext] + Na+(c) [cyto] | several | - | - | -
r1724 | Serine(s) [ext] + Cysteine(c) [cyto] + Na+(s) [ext] ⇌ Serine(c) [cyto] + Cysteine(s) [ext] + Na+(c) [cyto] | several | - | - | -
r1729 | Serine(s) [ext] + Threonine(c) [cyto] + Na+(s) [ext] ⇌ Serine(c) [cyto] + Threonine(s) [ext] + Na+(c) [cyto] | several | - | - | -
r1795 | Cysteine(s) [ext] + Serine(c) [cyto] + Na+(s) [ext] ⇌ Cysteine(c) [cyto] + Serine(s) [ext] + Na+(c) [cyto] | several | - | - | -
r1840 | Asparagine(s) [ext] + Serine(c) [cyto] + Na+(s) [ext] ⇌ Asparagine(c) [cyto] + Serine(s) [ext] + Na+(c) [cyto] | several | - | - | -
r1870 | Threonine(s) [ext] + Serine(c) [cyto] + Na+(s) [ext] ⇌ Threonine(c) [cyto] + Serine(s) [ext] + Na+(c) [cyto] | several | - | - | -
r1927 | Serine(s) [ext] + Na+(s) [ext] + Lysine(c) [cyto] ⇌ Serine(c) [cyto] + Na+(c) [cyto] + Lysine(s) [ext] | several | - | - | -
r1069 | Lysine(c) [cyto] ⇌ Lysine(s) [ext] | several | - | - | -
r1663 | Lysine(s) [ext] + Arginine(c) [cyto] ⇌ Lysine(c) [cyto] + Arginine(s) [ext] | several | - | - | -
r1058 | Arginine(s) [ext] ⇌ Arginine(c) [cyto] | several | - | - | -
r2474 | Serine(s) [ext] + Na+(s) [ext] ⇌ Serine(c) [cyto] + Na+(c) [cyto] | several | - | - | -
r2478 | Serine(s) [ext] + Na+(s) [ext] + H+(PG)(c) [cyto] ⇌ Serine(c) [cyto] + Na+(c) [cyto] + H+(PG)(s) [ext] | several | - | - | -
r2479 | Asparagine(s) [ext] + Na+(s) [ext] + H+(PG)(c) [cyto] ⇌ Asparagine(c) [cyto] + Na+(c) [cyto] + H+(PG)(s) [ext] | several | - | - | -
r2480 | Homoserine(s) [ext] + Na+(s) [ext] + H+(PG)(c) [cyto] ⇌ Homoserine(c) [cyto] + Na+(c) [cyto] + H+(PG)(s) [ext] | several | - | - | -
r2481 | Histidine(s) [ext] + Na+(s) [ext] + H+(PG)(c) [cyto] ⇌ Histidine(c) [cyto] + Na+(c) [cyto] + H+(PG)(s) [ext] | several | - | - | -
r1066 | Histidine(s) [ext] ⇌ Histidine(c) [cyto] | several | - | - | -
r1145 | Histidine(c) [cyto] + Na+(c) [cyto] ⇌ Histidine(s) [ext] + Na+(s) [ext] | several | - | - | -
r0884 | Succinate(s) [ext] + 3 Na+(s) [ext] ⇌ 3 Na+(c) [cyto] + Succinate(c) [cyto] | several | - | - | -
r0902 | 2 Chloride(s) [ext] + Na+(s) [ext] + K+(s) [ext] ⇌ 2 Chloride(c) [cyto] + Na+(c) [cyto] + K+(c) [cyto] | several | - | - | -
r2074 | K+(c) [cyto] + Chloride(c) [cyto] ⇌ K+(s) [ext] + Chloride(s) [ext] | several | - | - | -
r1492 | K+(c) [cyto] ⇌ K+(s) [ext] | several | - | - | -
r0929 | Thymidine(s) [ext] + Na+(s) [ext] ⇌ Thymidine(c) [cyto] + Na+(c) [cyto] | several | - | - | -
r1038 | Thymidine(s) [ext] ⇌ Thymidine(c) [cyto] | several | - | - | -
r2451 | Thymidine(s) [ext] + 2 Na+(s) [ext] ⇌ Thymidine(c) [cyto] + 2 Na+(c) [cyto] | several | - | - | -
r0980 | Ascorbate(s) [ext] + Na+(s) [ext] ⇌ Ascorbate(c) [cyto] + Na+(c) [cyto] | several | - | - | -
r2370 | Ascorbate(s) [ext] + 2 Na+(s) [ext] ⇌ Ascorbate(c) [cyto] + 2 Na+(c) [cyto] | several | - | - | -
r1042 | Cytidine(s) [ext] + Na+(s) [ext] ⇌ Cytidine(c) [cyto] + Na+(c) [cyto] | several | - | - | -
r0959 | Cytidine(s) [ext] ⇌ Cytidine(c) [cyto] | several | - | - | -
r2456 | Cytidine(s) [ext] + 2 Na+(s) [ext] ⇌ Cytidine(c) [cyto] + 2 Na+(c) [cyto] | several | - | - | -
r1089 | Na+(s) [ext] + Guanosine(s) [ext] ⇌ Na+(c) [cyto] + Guanosine(c) [cyto] | several | - | - | -
r1041 | Guanosine(s) [ext] ⇌ Guanosine(c) [cyto] | several | - | - | -
r2455 | Guanosine(s) [ext] + 2 Na+(s) [ext] ⇌ Guanosine(c) [cyto] + 2 Na+(c) [cyto] | several | - | - | -
r1090 | Citrate(s) [ext] + Na+(s) [ext] ⇌ Citrate(c) [cyto] + Na+(c) [cyto] | several | - | - | -
r2076 | 3 Na+(s) [ext] + Citrate(s) [ext] ⇌ 3 Na+(c) [cyto] + Citrate(c) [cyto] | several | - | - | -
r2077 | 4 Na+(s) [ext] + Citrate(s) [ext] ⇌ 4 Na+(c) [cyto] + Citrate(c) [cyto] | several | - | - | -
r1121 | Valine(c) [cyto] + Na+(c) [cyto] ⇌ Valine(s) [ext] + Na+(s) [ext] | several | - | - | -
r1644 | Leucine(s) [ext] + Valine(c) [cyto] ⇌ Leucine(c) [cyto] + Valine(s) [ext] | several | - | - | -
r1122 | Leucine(c) [cyto] + Na+(c) [cyto] ⇌ Leucine(s) [ext] + Na+(s) [ext] | several | - | - | -
r1601 | Methionine(s) [ext] + Leucine(c) [cyto] ⇌ Methionine(c) [cyto] + Leucine(s) [ext] | several | - | - | -
r1072 | Methionine(s) [ext] ⇌ Methionine(c) [cyto] | several | - | - | -
r1141 | Methionine(c) [cyto] + Na+(c) [cyto] ⇌ Methionine(s) [ext] + Na+(s) [ext] | several | - | - | -
r1123 | Isoleucine(c) [cyto] + Na+(c) [cyto] ⇌ Isoleucine(s) [ext] + Na+(s) [ext] | several | - | - | -
r1647 | Leucine(s) [ext] + Isoleucine(c) [cyto] ⇌ Leucine(c) [cyto] + Isoleucine(s) [ext] | several | - | - | -
r2033 | Ornithine(s) [ext] + Leucine(c) [cyto] ⇌ Ornithine(c) [cyto] + Leucine(s) [ext] | several | - | - | -
r1542 | Ornithine(s) [ext] ⇌ Ornithine(c) [cyto] | several | - | - | -
r2530 | Leucine(s) [ext] ⇌ Leucine(c) [cyto] | several | - | - | -
r2536 | Isoleucine(s) [ext] ⇌ Isoleucine(c) [cyto] | several | - | - | -
r1124 | Tryptophan(c) [cyto] + Na+(c) [cyto] ⇌ Tryptophan(s) [ext] + Na+(s) [ext] | several | - | - | -
r2527 | Tryptophan(s) [ext] ⇌ Tryptophan(c) [cyto] | several | - | - | -
r1125 | Tyrosine(s) [ext] + Na+(s) [ext] ⇌ Tyrosine(c) [cyto] + Na+(c) [cyto] | several | - | - | -
r1079 | Tyrosine(s) [ext] ⇌ Tyrosine(c) [cyto] | several | - | - | -
r1139 | Proline(c) [cyto] + Na+(c) [cyto] ⇌ Proline(s) [ext] + Na+(s) [ext] | several | - | - | -
r2531 | Proline(s) [ext] ⇌ Proline(c) [cyto] | several | - | - | -
r1491 | Na+(s) [ext] + HCO3-(s) [ext] ⇌ Na+(c) [cyto] + HCO3-(c) [cyto] | several | - | - | -
r0889 | Sulfate(s) [ext] + 2 HCO3-(c) [cyto] ⇌ Sulfate(c) [cyto] + 2 HCO3-(s) [ext] | several | - | - | -
r1538 | HCO3-(s) [ext] + 2 Na+(s) [ext] ⇌ HCO3-(c) [cyto] + 2 Na+(c) [cyto] | several | - | - | -
r1494 | Glycocholate(s) [ext] + 2 Na+(s) [ext] ⇌ Glycocholate(c) [cyto] + 2 Na+(c) [cyto] | several | - | - | -
r1496 | Taurocholate(s) [ext] + 2 Na+(s) [ext] ⇌ Taurocholate(c) [cyto] + 2 Na+(c) [cyto] | several | - | - | -
r1539 | Glucose(s) [ext] + Na+(s) [ext] ⇌ Glucose(c) [cyto] + Na+(c) [cyto] | several | - | - | -
r1032 | Glucose(s) [ext] ⇌ Glucose(c) [cyto] | several | - | - | -
r1802 | Cysteine(s) [ext] + Asparagine(c) [cyto] + Na+(s) [ext] ⇌ Cysteine(c) [cyto] + Asparagine(s) [ext] + Na+(c) [cyto] | several | - | - | -
r1804 | Cysteine(s) [ext] + Threonine(c) [cyto] + Na+(s) [ext] ⇌ Cysteine(c) [cyto] + Threonine(s) [ext] + Na+(c) [cyto] | several | - | - | -
r1845 | Asparagine(s) [ext] + Cysteine(c) [cyto] + Na+(s) [ext] ⇌ Asparagine(c) [cyto] + Cysteine(s) [ext] + Na+(c) [cyto] | several | - | - | -
r1875 | Threonine(s) [ext] + Cysteine(c) [cyto] + Na+(s) [ext] ⇌ Threonine(c) [cyto] + Cysteine(s) [ext] + Na+(c) [cyto] | several | - | - | -
r2475 | Cysteine(s) [ext] + Na+(s) [ext] ⇌ Cysteine(c) [cyto] + Na+(c) [cyto] | several | - | - | -
r2529 | Cysteine(s) [ext] ⇌ Cysteine(c) [cyto] | several | - | - | -
r1849 | Asparagine(s) [ext] + Threonine(c) [cyto] + Na+(s) [ext] ⇌ Asparagine(c) [cyto] + Threonine(s) [ext] + Na+(c) [cyto] | several | - | - | -
r1878 | Threonine(s) [ext] + Asparagine(c) [cyto] + Na+(s) [ext] ⇌ Threonine(c) [cyto] + Asparagine(s) [ext] + Na+(c) [cyto] | several | - | - | -
r2075 | 3 Na+(s) [ext] + AKG(s) [ext] ⇌ 3 Na+(c) [cyto] + AKG(c) [cyto] | several | - | - | -
r2446 | Uridine(s) [ext] + Na+(s) [ext] ⇌ Uridine(c) [cyto] + Na+(c) [cyto] | several | - | - | -
r1039 | Uridine(s) [ext] ⇌ Uridine(c) [cyto] | several | - | - | -
r2453 | Uridine(s) [ext] + 2 Na+(s) [ext] ⇌ Uridine(c) [cyto] + 2 Na+(c) [cyto] | several | - | - | -
r2448 | Inosine(s) [ext] + Na+(s) [ext] ⇌ Inosine(c) [cyto] + Na+(c) [cyto] | several | - | - | -
r1046 | Inosine(c) [cyto] ⇌ Inosine(s) [ext] | several | - | - | -
r2452 | Inosine(s) [ext] + 2 Na+(s) [ext] ⇌ Inosine(c) [cyto] + 2 Na+(c) [cyto] | several | - | - | -
r2454 | Deoxyguanosine(s) [ext] + 2 Na+(s) [ext] ⇌ Deoxyguanosine(c) [cyto] + 2 Na+(c) [cyto] | several | - | - | -
r2461 | Deoxyguanosine(s) [ext] ⇌ Deoxyguanosine(c) [cyto] | several | - | - | -
r2457 | Deoxyuridine(s) [ext] + 2 Na+(s) [ext] ⇌ Deoxyuridine(c) [cyto] + 2 Na+(c) [cyto] | several | - | - | -
r0964 | Deoxyuridine(s) [ext] ⇌ Deoxyuridine(c) [cyto] | several | - | - | -
r2458 | Deoxyadenosine(s) [ext] + 2 Na+(s) [ext] ⇌ Deoxyadenosine(c) [cyto] + 2 Na+(c) [cyto] | several | - | - | -
r2462 | Deoxyadenosine(s) [ext] ⇌ Deoxyadenosine(c) [cyto] | several | - | - | -
r2459 | Deoxycytidine(s) [ext] + 2 Na+(s) [ext] ⇌ Deoxycytidine(c) [cyto] + 2 Na+(c) [cyto] | several | - | - | -
r2463 | Deoxycytidine(s) [ext] ⇌ Deoxycytidine(c) [cyto] | several | - | - | -
r2460 | Deoxyinosine(s) [ext] + 2 Na+(s) [ext] ⇌ Deoxyinosine(c) [cyto] + 2 Na+(c) [cyto] | several | - | - | -
r2476 | Homoserine(s) [ext] + Na+(s) [ext] ⇌ Homoserine(c) [cyto] + Na+(c) [cyto] | several | - | - | -
r2464 | Deoxyinosine(s) [ext] ⇌ Deoxyinosine(c) [cyto] | several | - | - | -
r2533 | Valine(s) [ext] ⇌ Valine(c) [cyto] | several | - | - | -
r0951 | Thiamin(s) [ext] ⇌ Thiamin(c) [cyto] | several | - | - | -
r1050 | Cholesterol(s) [ext] ⇌ Cholesterol(c) [cyto] | several | - | - | -
r0855 | O2(s) [ext] ⇌ O2(c) [cyto] | several | - | - | -
r0867 | CO2(c) [cyto] ⇌ CO2(s) [ext] | several | - | - | -
r0895 | Acetaldehyde(s) [ext] ⇌ Acetaldehyde(c) [cyto] | several | - | - | -
r0896 | Urea(c) [cyto] ⇌ Urea(s) [ext] | several | - | - | -
r0898 | Fructose(s) [ext] ⇌ Fructose(c) [cyto] | several | - | - | -
r0901 | Choline(s) [ext] ⇌ Choline(c) [cyto] | several | - | - | -
r0903 | Glycerol(c) [cyto] ⇌ Glycerol(s) [ext] | several | - | - | -
r0905 | Ribose(c) [cyto] ⇌ Ribose(s) [ext] | several | - | - | -
r0914 | Nicotinamide(c) [cyto] ⇌ Nicotinamide(s) [ext] | several | - | - | -
r0918 | Mannose(s) [ext] ⇌ Mannose(c) [cyto] | several | - | - | -
r0922 | Thymine(s) [ext] ⇌ Thymine(c) [cyto] | several | - | - | -
r0928 | Sarcosine(c) [cyto] ⇌ Sarcosine(s) [ext] | several | - | - | -
r0930 | Arachidonate(s) [ext] ⇌ Arachidonate(c) [cyto] | several | - | - | -
r0933 | Guanine(c) [cyto] ⇌ Guanine(s) [ext] | several | - | - | -
r0935 | Palmitate(s) [ext] ⇌ Palmitate(c) [cyto] | several | - | - | -
r0938 | Pyridoxal(c) [cyto] ⇌ Pyridoxal(s) [ext] | several | - | - | -
r0939 | Nicotinate(s) [ext] ⇌ Nicotinate(c) [cyto] | several | - | - | -
r0943 | Pyridoxine(s) [ext] ⇌ Pyridoxine(c) [cyto] | several | - | - | -
r0944 | Spermidine(c) [cyto] ⇌ Spermidine(s) [ext] | several | - | - | -
r0948 | Glucosamine(s) [ext] ⇌ Glucosamine(c) [cyto] | several | - | - | -
r0952 | Histamine(s) [ext] ⇌ Histamine(c) [cyto] | several | - | - | -
r0957 | Ethanol(s) [ext] ⇌ Ethanol(c) [cyto] | several | - | - | -
r0958 | Ribitol(s) [ext] ⇌ Ribitol(c) [cyto] | several | - | - | -
Facilitated diffusion | Folate(s) [ext] ⇌ Folate(c) [cyto] | several | - | - | -
r0965 | NO(c) [cyto] ⇌ NO(s) [ext] | several | - | - | -
r0966 | Pyridoxamine(s) [ext] ⇌ Pyridoxamine(c) [cyto] | several | - | - | -
r0967 | Methylglyoxal(s) [ext] ⇌ Methylglyoxal(c) [cyto] | several | - | - | -
r0971 | O2.-(s) [ext] ⇌ O2.-(c) [cyto] | several | - | - | -
r0972 | Spermine(c) [cyto] ⇌ Spermine(s) [ext] | several | - | - | -
r0979 | D-3-Amino-isobutanoate(s) [ext] ⇌ D-3-Amino-isobutanoate(c) [cyto] | several | - | - | -
r0981 | NH4+(c) [cyto] ⇌ NH4+(s) [ext] | several | - | - | -
r0982 | Stearate(s) [ext] ⇌ Stearate(c) [cyto] | several | - | - | -
r0985 | Linoleate(s) [ext] ⇌ Linoleate(c) [cyto] | several | - | - | -
r1009 | Dopamine(s) [ext] ⇌ Dopamine(c) [cyto] | several | - | - | -
r1033 | Fibrinogen(c) [cyto] ⇌ Fibrinogen(s) [ext] | several | - | - | -
r1048 | Haptoglobin(c) [cyto] ⇌ Haptoglobin(s) [ext] | several | - | - | -
r1054 | Plasminogen(c) [cyto] ⇌ Plasminogen(s) [ext] | several | - | - | -
r1056 | Prothrombin(c) [cyto] ⇌ Prothrombin(s) [ext] | several | - | - | -
r1081 | ApoTransferin(c) [cyto] ⇌ ApoTransferin(s) [ext] | several | - | - | -
r1111 | Methanol(s) [ext] ⇌ Methanol(c) [cyto] | several | - | - | -
r1297 | gamma-Linolenate(s) [ext] ⇌ gamma-Linolenate(c) [cyto] | several | - | - | -
r1300 | Oleate(s) [ext] ⇌ Oleate(c) [cyto] | several | - | - | -
r1363 | Linolenate(s) [ext] ⇌ Linolenate(c) [cyto] | several | - | - | -
r1366 | Dihomo-gamma-linolenate(s) [ext] ⇌ Dihomo-gamma-linolenate(c) [cyto] | several | - | - | -
r1493 | GSH(c) [cyto] ⇌ GSH(s) [ext] | several | - | - | -
r2134 | O-(4-Hydroxy-3,5-diidophenyl)-3,5-diiodo-L-tyrosine(s) [ext] ⇌ O-(4-Hydroxy-3,5-diidophenyl)-3,5-diiodo-L-tyrosine(c) [cyto] | several | - | - | -
r2135 | Triiodothyronine(s) [ext] ⇌ Triiodothyronine(c) [cyto] | several | - | - | -
r2336 | Noradrenaline(s) [ext] ⇌ Noradrenaline(c) [cyto] | several | - | - | -
r2337 | Serotonin(s) [ext] ⇌ Serotonin(c) [cyto] | several | - | - | -
r2339 | prostaglandin-e2(s) [ext] ⇌ prostaglandin-e2(c) [cyto] | several | - | - | -
r2340 | prostaglandin-f2alpha(s) [ext] ⇌ prostaglandin-f2alpha(c) [cyto] | several | - | - | -
r2345 | LTD4(s) [ext] ⇌ LTD4(c) [cyto] | several | - | - | -
r2348 | leukotriene-a4(s) [ext] ⇌ leukotriene-a4(c) [cyto] | several | - | - | -
r2349 | leukotriene-b4(s) [ext] ⇌ leukotriene-b4(c) [cyto] | several | - | - | -
r2350 | leukotriene-e4(s) [ext] ⇌ leukotriene-e4(c) [cyto] | several | - | - | -
r2351 | leukotriene-f4(s) [ext] ⇌ leukotriene-f4(c) [cyto] | several | - | - | -
r2440 | Elaidate(s) [ext] ⇌ Elaidate(c) [cyto] | several | - | - | -
r2441 | Lignocerate(s) [ext] ⇌ Lignocerate(c) [cyto] | several | - | - | -
r2442 | Palmitolate(s) [ext] ⇌ Palmitolate(c) [cyto] | several | - | - | -
r2443 | decanoic-acid(s) [ext] ⇌ decanoic-acid(c) [cyto] | several | - | - | -
r2445 | myristic-acid(s) [ext] ⇌ myristic-acid(c) [cyto] | several | - | - | -

Subsystem: Transport